Metabolic pathways - Methanobacterium lacus (part 4 of 4)
KEGG pathway mel01100
Organism: Methanobacterium lacus (Prokaryotes > Archaea > Methanobacteriota > Methanobacterium)
Derived from the reference map by orthology, which does not show that the pathway is active here.

Further reactions
- Enolpyruvoyl-2-diphospho-5'-guanosine <=> Dehydro coenzyme F420-0. Enolpyruvoyl-2-diphospho-5'-guanosine + 7,8-Didemethyl-8-hydroxy-5-deazariboflavin <=> GMP + Dehydro coenzyme F420-0 (R12648, EC 2.7.8.28). Catalysed by LPPG:FO 2-phospho-L-lactate transferase: Metbo_2436.
- 2-Oxoglutarate <=> Succinyl-CoA. 2-Oxoglutarate + CoA + NAD+ <=> Succinyl-CoA + CO2 + NADH + H+ (R08549, EC 1.2.1.105). Catalysed by dihydrolipoyl dehydrogenase: Metbo_2051.
- D-Glutamate <=> D-Glutamine. D-Glutamine + H2O <=> D-Glutamate + Ammonia (R01579, EC 3.5.1.2). Catalysed by phosphoribosylformylglycinamidine synthase subunit PurQ / glutaminase: Metbo_2116.
- 5'-Methylthioadenosine <=> 5'-S-Methyl-5'-thioinosine. 5'-Methylthioadenosine + H2O <=> 5'-S-Methyl-5'-thioinosine + Ammonia (R09660, EC 3.5.4.31). Catalysed by 5-methylthioadenosine/S-adenosylhomocysteine deaminase: Metbo_0014.
- 5'-S-Methyl-5'-thioinosine <=> S-Methyl-5-thio-D-ribose 1-phosphate. 5'-S-Methyl-5'-thioinosine + Orthophosphate <=> Hypoxanthine + S-Methyl-5-thio-D-ribose 1-phosphate (R09668, EC 2.4.2.44). Catalysed by 5'-methylthioinosine phosphorylase: Metbo_0555.
- Itaconate <=> Itaconyl-CoA. ATP + Itaconate + CoA <=> ADP + Orthophosphate + Itaconyl-CoA (R02404, EC 6.2.1.5). Catalysed by succinyl-CoA synthetase alpha subunit: Metbo_0628; succinyl-CoA synthetase beta subunit: Metbo_2405.
- 6-Deoxy-5-ketofructose 1-phosphate <=> 2-Amino-3,7-dideoxy-D-threo-hept-6-ulosonic acid. L-Aspartate 4-semialdehyde + 6-Deoxy-5-ketofructose 1-phosphate <=> 2-Amino-3,7-dideoxy-D-threo-hept-6-ulosonic acid + Hydroxypyruvaldehyde phosphate (R08568, EC 2.2.1.10). Catalysed by fructose-bisphosphate aldolase / 2-amino-3,7-dideoxy-D-threo-hept-6-ulosonate synthase: Metbo_1361.
- 2-Amino-3,7-dideoxy-D-threo-hept-6-ulosonic acid <=> 3-Dehydroquinate. 2-Amino-3,7-dideoxy-D-threo-hept-6-ulosonic acid + H2O + NAD+ <=> 3-Dehydroquinate + Ammonia + NADH + H+ (R08569, EC 1.4.1.24). Catalysed by 3-dehydroquinate synthase II: Metbo_1360.
- GTP <=> Guanosine 3'-diphosphate 5'-triphosphate. ATP + GTP <=> AMP + Guanosine 3'-diphosphate 5'-triphosphate (R00429, EC 2.7.6.5). Catalysed by GTP pyrophosphokinase: Metbo_1118.
- Guanosine 3'-diphosphate 5'-triphosphate <=> Guanosine 3',5'-bis(diphosphate). Guanosine 3'-diphosphate 5'-triphosphate + H2O <=> Guanosine 3',5'-bis(diphosphate) + Orthophosphate (R03409, EC 3.6.1.11, 3.6.1.40). Catalysed by exopolyphosphatase / guanosine-5'-triphosphate,3'-diphosphate pyrophosphatase: Metbo_1586.
- GTP <=> 3',5'-Cyclic GMP. GTP <=> 3',5'-Cyclic GMP + Diphosphate (R00434, EC 4.6.1.1). Catalysed by adenylate cyclase, class 2: Metbo_2072.
- GMP <=> Guanosine. ATP + Guanosine <=> ADP + GMP (R01228, EC 2.7.1.73). Catalysed by nucleoside kinase: Metbo_2524.
- Xanthosine 5'-phosphate <=> Xanthosine. Xanthosine 5'-phosphate + H2O <=> Xanthosine + Orthophosphate (R02719, EC 3.1.3.5). Catalysed by 5'/3'-nucleotidase: Metbo_0096.
- dGTP <=> dGMP. dGTP + H2O <=> dGMP + Diphosphate (R01855, EC 3.6.1.-). Catalysed by XTP/dITP diphosphohydrolase: Metbo_0102.
- dGTP <=> Deoxyguanosine. dGTP + H2O <=> Deoxyguanosine + Triphosphate (R01856, EC 3.1.5.1). Catalysed by dGTPase: Metbo_1541.
- Deoxyguanosine <=> dGMP. dGMP + H2O <=> Deoxyguanosine + Orthophosphate (R01968, EC 3.1.3.5). Catalysed by 5'/3'-nucleotidase: Metbo_0096.
- GTP <=> 2-Amino-5-formylamino-6-(5-phospho-D-ribosylamino)pyrimidin-4(3H)-one. GTP + 3 H2O <=> 2-Amino-5-formylamino-6-(5-phospho-D-ribosylamino)pyrimidin-4(3H)-one + 2 Orthophosphate (R07306, EC 3.5.4.29). Catalysed by GTP cyclohydrolase IIa: Metbo_2437.
- 2-Amino-5-formylamino-6-(5-phospho-D-ribosylamino)pyrimidin-4(3H)-one <=> 2,5-Diamino-6-(5-phospho-D-ribosylamino)pyrimidin-4(3H)-one. 2-Amino-5-formylamino-6-(5-phospho-D-ribosylamino)pyrimidin-4(3H)-one + H2O <=> 2,5-Diamino-6-(5-phospho-D-ribosylamino)pyrimidin-4(3H)-one + Formate (R09374, EC 3.5.1.102). Catalysed by 2-amino-5-formylamino-6-ribosylaminopyrimidin-4(3H)-one 5'-monophosphate deformylase: Metbo_2103.
- GTP <=> 7,8-Dihydroneopterin 2',3'-cyclic phosphate. GTP + H2O <=> 7,8-Dihydroneopterin 2',3'-cyclic phosphate + Formate + Diphosphate (R10348, EC 3.5.4.39). Catalysed by GTP cyclohydrolase IV: Metbo_0329.
- GTP <=> dGTP. GTP + Formate <=> dGTP + CO2 + H2O (R11633, EC 1.1.98.6). Catalysed by ribonucleoside-triphosphate reductase (formate): Metbo_2531.
- Folinic acid <=> 5,10-Methenyltetrahydrofolate. ATP + Folinic acid + H+ <=> ADP + Orthophosphate + 5,10-Methenyltetrahydrofolate (R02301, EC 6.3.3.2). Catalysed by 5-formyltetrahydrofolate cyclo-ligase: Metbo_1379.
- L-Methionine <=> Methanethiol. O-Acetyl-L-homoserine + Methanethiol <=> L-Methionine + Acetate (R00651, EC 2.5.1.49). Catalysed by O-acetylhomoserine (thiol)-lyase: Metbo_1212.
- AMP <=> Adenine. AMP + Diphosphate <=> Adenine + 5-Phospho-alpha-D-ribose 1-diphosphate (R00190, EC 2.4.2.7). Catalysed by adenine phosphoribosyltransferase: Metbo_0197.
- ATP <=> 3',5'-Cyclic AMP. ATP <=> 3',5'-Cyclic AMP + Diphosphate (R00089, EC 4.6.1.1). Catalysed by adenylate cyclase, class 2: Metbo_2072.
- 3',5'-Cyclic AMP <=> AMP. 3',5'-Cyclic AMP + H2O <=> AMP (R00191, EC 3.1.4.53). Catalysed by 3',5'-cyclic-AMP phosphodiesterase: Metbo_0964.
- dADP <=> dAMP. ATP + dAMP <=> ADP + dADP (R01547, EC 2.7.4.3). Catalysed by adenylate kinase: Metbo_0799, Metbo_2041; adenylate kinase: Metbo_0537.
- dAMP <=> Deoxyadenosine. dAMP + H2O <=> Deoxyadenosine + Orthophosphate (R02088, EC 3.1.3.5). Catalysed by 5'/3'-nucleotidase: Metbo_0096.
- ATP <=> dATP. ATP + Formate <=> dATP + CO2 + H2O (R11634, EC 1.1.98.6). Catalysed by ribonucleoside-triphosphate reductase (formate): Metbo_2531.
- 1-(5'-Phosphoribosyl)-5-amino-4-imidazolecarboxamide <=> 5-Amino-4-imidazolecarboxyamide. 1-(5'-Phosphoribosyl)-5-amino-4-imidazolecarboxamide + Diphosphate <=> 5-Amino-4-imidazolecarboxyamide + 5-Phospho-alpha-D-ribose 1-diphosphate (R04378, EC 2.4.2.7). Catalysed by adenine phosphoribosyltransferase: Metbo_0197.
- IMP <=> Inosine. ATP + Inosine <=> ADP + IMP (R01131, EC 2.7.1.73). Catalysed by nucleoside kinase: Metbo_2524.
- Hypoxanthine <=> Adenine. Adenine + H2O <=> Hypoxanthine + Ammonia (R01244, EC 3.5.4.2). Catalysed by adenine deaminase: Metbo_2351.
- 2-Oxobutanoate <=> Propanoyl-CoA. 2 Oxidized ferredoxin + 2-Oxobutanoate + CoA <=> 2 Reduced ferredoxin + Propanoyl-CoA + CO2 + 2 H+ (R01199, EC 1.2.7.1). Catalysed by pyruvate ferredoxin oxidoreductase alpha subunit: Metbo_0488; pyruvate ferredoxin oxidoreductase beta subunit: Metbo_0487; pyruvate ferredoxin oxidoreductase delta subunit: Metbo_0489; pyruvate ferredoxin oxidoreductase gamma subunit: Metbo_0490.
- (S)-3-Methyl-2-oxopentanoic acid <=> (S)-2-Methylbutanoyl-CoA. (S)-3-Methyl-2-oxopentanoic acid + CoA + 2 Oxidized ferredoxin <=> (S)-2-Methylbutanoyl-CoA + CO2 + 2 Reduced ferredoxin + H+ (R08567, EC 1.2.7.7). Catalysed by 2-oxoisovalerate ferredoxin oxidoreductase alpha subunit: Metbo_2453; 2-oxoisovalerate ferredoxin oxidoreductase beta subunit: Metbo_2452; 2-oxoisovalerate ferredoxin oxidoreductase delta subunit: Metbo_2454.
- D-Fructose 1-phosphate <=> Glycerone phosphate. D-Fructose 1-phosphate <=> Glycerone phosphate + D-Glyceraldehyde (R02568, EC 4.1.2.13). Catalysed by fructose 1,6-bisphosphate aldolase/phosphatase: Metbo_0582; fructose-bisphosphate aldolase / 2-amino-3,7-dideoxy-D-threo-hept-6-ulosonate synthase: Metbo_1361.
- CMP <=> Cytidine. CMP + H2O <=> Cytidine + Orthophosphate (R00511, EC 3.1.3.5). Catalysed by 5'/3'-nucleotidase: Metbo_0096.
- Uracil <=> Cytosine. Cytosine + H2O <=> Uracil + Ammonia (R00974, EC 3.5.4.1). Catalysed by cytosine/creatinine deaminase: Metbo_0390.
- CMP <=> Cytidine. ATP + Cytidine <=> ADP + CMP (R00513, EC 2.7.1.213). Catalysed by nucleoside kinase: Metbo_2524.
- CDP <=> CMP. ATP + CMP <=> ADP + CDP (R00512, EC 2.7.4.25). Catalysed by CMP/dCMP kinase: Metbo_0802.
- dCTP <=> dUTP. dCTP + H2O <=> dUTP + Ammonia (R02325, EC 3.5.4.13). Catalysed by dCTP deaminase: Metbo_0662.
- dUDP <=> dUMP. ATP + dUMP <=> ADP + dUDP (R02098, EC 2.7.4.9). Catalysed by dTMP kinase: Metbo_0520, Metbo_0524.
- dUTP <=> UTP. UTP + Formate <=> dUTP + CO2 + H2O (R11635, EC 1.1.98.6). Catalysed by ribonucleoside-triphosphate reductase (formate): Metbo_2531.
- CTP <=> dCTP. CTP + Formate <=> dCTP + CO2 + H2O (R11636, EC 1.1.98.6). Catalysed by ribonucleoside-triphosphate reductase (formate): Metbo_2531.
- L-Serine <=> 5,10-Methylenetetrahydromethanopterin. L-Serine + 5,6,7,8-Tetrahydromethanopterin <=> 5,10-Methylenetetrahydromethanopterin + Glycine + H2O (R09099, EC 2.1.2.1). Catalysed by glycine hydroxymethyltransferase: Metbo_0162, Metbo_1243.
- Protoporphyrin <=> Magnesium protoporphyrin. ATP + Protoporphyrin + Magnesium cation + H2O <=> ADP + Orthophosphate + Magnesium protoporphyrin + 2 H+ (R03877, EC 6.6.1.1). Catalysed by magnesium chelatase subunit D: Metbo_2273.
- alpha-D-Ribose 1-phosphate <=> D-Ribose 5-phosphate (R01057, EC 5.4.2.2). Catalysed by phosphomannomutase / phosphoglucomutase: Metbo_2461.
- UMP <=> Uridine. UMP + H2O <=> Uridine + Orthophosphate (R00963, EC 3.1.3.5). Catalysed by 5'/3'-nucleotidase: Metbo_0096.
- UMP <=> Uracil. UMP + Diphosphate <=> Uracil + 5-Phospho-alpha-D-ribose 1-diphosphate (R00966, EC 2.4.2.9). Catalysed by uracil phosphoribosyltransferase: Metbo_0383.
- Riboflavin <=> FMN. CTP + Riboflavin <=> CDP + FMN (R08574, EC 2.7.1.161). Catalysed by riboflavin kinase, archaea type: Metbo_0045.
- Thiamin diphosphate <=> Thiamin triphosphate. Thiamin diphosphate + ADP <=> Thiamin triphosphate + AMP (R11319, EC 2.7.4.3). Catalysed by adenylate kinase: Metbo_0799, Metbo_2041.
- Inositol 1-phosphate <=> myo-Inositol. Inositol 1-phosphate + H2O <=> myo-Inositol + Orthophosphate (R01185, EC 3.1.3.25). Catalysed by myo-inositol-1(or 4)-monophosphatase: Metbo_2345.
- L-Aspartate 4-semialdehyde <=> L-Homocysteine. Hydrogen sulfide + L-Aspartate 4-semialdehyde + 2 Reduced ferredoxin + 2 H+ <=> L-Homocysteine + H2O + 2 Oxidized ferredoxin (R12505, EC 2.8.1.16). Catalysed by L-aspartate semialdehyde sulfurtransferase: Metbo_1965; L-aspartate semialdehyde sulfurtransferase ferredoxin: Metbo_1966.
- meso-2,6-Diaminoheptanedioate <=> UDP-N-acetylmuramoyl-L-alanyl-gamma-D-glutamyl-meso-2,6-diaminopimelate. ATP + UDP-N-acetylmuramoyl-L-alanyl-D-glutamate + meso-2,6-Diaminoheptanedioate <=> ADP + Orthophosphate + UDP-N-acetylmuramoyl-L-alanyl-gamma-D-glutamyl-meso-2,6-diaminopimelate (R02788, EC 6.3.2.13). Catalysed by UDP-N-acetylmuramoyl-L-alanyl-D-glutamate--2,6-diaminopimelate ligase: Metbo_2215.
- UDP-N-acetylmuramoyl-L-alanyl-D-glutamyl-6-carboxy-L-lysyl-D-alanyl-D-alanine <=> Undecaprenyl-diphospho-N-acetylmuramoyl-L-alanyl-D-glutamyl-meso-2,6-diaminopimeloyl-D-alanyl-D-alanine. UDP-N-acetylmuramoyl-L-alanyl-D-glutamyl-6-carboxy-L-lysyl-D-alanyl-D-alanine + di-trans,poly-cis-Undecaprenyl phosphate <=> UMP + Undecaprenyl-diphospho-N-acetylmuramoyl-L-alanyl-D-glutamyl-meso-2,6-diaminopimeloyl-D-alanyl-D-alanine (R05630, EC 2.7.8.13). Catalysed by phospho-N-acetylmuramoyl-pentapeptide-transferase: Metbo_2214.
- Undecaprenyl-diphospho-N-acetylmuramoyl-L-alanyl-D-glutamyl-meso-2,6-diaminopimeloyl-D-alanyl-D-alanine <=> Undecaprenyl-diphospho-N-acetylmuramoyl-(N-acetylglucosamine)-L-alanyl-D-glutamyl-meso-2,6-diaminopimeloyl-D-alanyl-D-alanine. Undecaprenyl-diphospho-N-acetylmuramoyl-L-alanyl-D-glutamyl-meso-2,6-diaminopimeloyl-D-alanyl-D-alanine + UDP-N-acetyl-alpha-D-glucosamine <=> Undecaprenyl-diphospho-N-acetylmuramoyl-(N-acetylglucosamine)-L-alanyl-D-glutamyl-meso-2,6-diaminopimeloyl-D-alanyl-D-alanine + UDP (R05032, EC 2.4.1.227). Catalysed by UDP-N-acetylglucosamine--N-acetylmuramyl-(pentapeptide) pyrophosphoryl-undecaprenol N-acetylglucosamine transferase: Metbo_0734, Metbo_2055.
- alpha,alpha'-Trehalose 6-phosphate <=> alpha,alpha-Trehalose. alpha,alpha'-Trehalose 6-phosphate + H2O <=> alpha,alpha-Trehalose + Orthophosphate (R02778, EC 3.1.3.12). Catalysed by trehalose 6-phosphate phosphatase: Metbo_1747.
- Phenylacetyl-CoA <=> Phenylacetic acid. Phenylacetyl-CoA + H2O <=> Phenylacetic acid + CoA (R09840, EC 3.1.2.-). Catalysed by acyl-CoA thioesterase: Metbo_1399.
- Nicotinate D-ribonucleotide <=> Deamino-NAD+. Deamino-NAD+ + H2O <=> AMP + Nicotinate D-ribonucleotide (R03004, EC 3.6.1.22). Catalysed by NAD+ diphosphatase: Metbo_1705.
- Nicotinate D-ribonucleotide <=> Nicotinate D-ribonucleoside. Nicotinate D-ribonucleotide + H2O <=> Nicotinate D-ribonucleoside + Orthophosphate (R03346, EC 3.1.3.5). Catalysed by 5'/3'-nucleotidase: Metbo_0096.
- NAD+ <=> NADP+. ATP + NAD+ <=> ADP + NADP+ (R00104, EC 2.7.1.23). Catalysed by NAD+ kinase: Metbo_2344.
- dCDP <=> dCMP. ATP + dCMP <=> ADP + dCDP (R01665, EC 2.7.4.25). Catalysed by CMP/dCMP kinase: Metbo_0802.
- 4-Methyl-2-oxopentanoate <=> 3-Methylbutanoyl-CoA. 4-Methyl-2-oxopentanoate + CoA + 2 Oxidized ferredoxin <=> 3-Methylbutanoyl-CoA + CO2 + 2 Reduced ferredoxin + H+ (R08566, EC 1.2.7.7). Catalysed by 2-oxoisovalerate ferredoxin oxidoreductase alpha subunit: Metbo_2453; 2-oxoisovalerate ferredoxin oxidoreductase beta subunit: Metbo_2452; 2-oxoisovalerate ferredoxin oxidoreductase delta subunit: Metbo_2454.
- L-Alanine <=> Pyruvate. L-Alanine + NAD+ + H2O <=> Pyruvate + Ammonia + NADH + H+ (R00396, EC 1.4.1.1). Catalysed by alanine dehydrogenase: Metbo_0051.
- L-Alanine <=> L-Aspartate. L-Aspartate <=> L-Alanine + CO2 (R00397, EC 4.1.1.12). Catalysed by aspartate 4-decarboxylase: Metbo_1835.
- Formylmethanofuran <=> Formate. Formylmethanofuran + H2O <=> Formate + Methanofuran (R08060, EC 1.2.7.12). Catalysed by formylmethanofuran dehydrogenase subunit A: Metbo_2509; formylmethanofuran dehydrogenase subunit B: Metbo_2510; formylmethanofuran dehydrogenase subunit C: Metbo_2508; formylmethanofuran dehydrogenase subunit D: Metbo_2511; 4Fe-4S ferredoxin: Metbo_2514; 4Fe-4S ferredoxin: Metbo_2502, Metbo_2513; 4Fe-4S ferredoxin: Metbo_2512; formylmethanofuran dehydrogenase subunit E: Metbo_2052, Metbo_2505.
- Links Coenzyme M + 5-Methyl-H4SPT and 2-(Methylthio)ethanesulfonate + Tetrahydrosarcinapterin. 5-Methyl-H4SPT + Coenzyme M + 2 Sodium cation(side 1) <=> Tetrahydrosarcinapterin + 2-(Methylthio)ethanesulfonate + 2 Sodium cation(side 2) (R12291, EC 7.2.1.4). Catalysed by tetrahydromethanopterin S-methyltransferase subunit A: Metbo_0358; tetrahydromethanopterin S-methyltransferase subunit B: Metbo_0357; tetrahydromethanopterin S-methyltransferase subunit C: Metbo_0356; tetrahydromethanopterin S-methyltransferase subunit D: Metbo_0355; tetrahydromethanopterin S-methyltransferase subunit E: Metbo_0354; tetrahydromethanopterin S-methyltransferase subunit F: Metbo_0359; tetrahydromethanopterin S-methyltransferase subunit G: Metbo_0360; tetrahydromethanopterin S-methyltransferase subunit H: Metbo_0361.
- Indole <=> L-Tryptophan. L-Serine + Indole <=> L-Tryptophan + H2O (R00674, EC 4.2.1.20). Catalysed by tryptophan synthase alpha chain: Metbo_2043; tryptophan synthase beta chain: Metbo_2044; tryptophan synthase beta chain: Metbo_0070.
- O-Phospho-L-serine <=> L-Cysteine. O-Phospho-L-serine + Hydrogen sulfide <=> L-Cysteine + Orthophosphate (R07274, EC 2.5.1.47). Catalysed by cysteine synthase: Metbo_1179.
- Thymidine <=> dTMP. dTMP + H2O <=> Thymidine + Orthophosphate (R01569, EC 3.1.3.5). Catalysed by 5'/3'-nucleotidase: Metbo_0096.
- Biotin <=> Biotinyl-5'-AMP. ATP + Biotin <=> Diphosphate + Biotinyl-5'-AMP (R01074, EC 6.3.4.15). Catalysed by BirA family transcriptional regulator, biotin operon repressor / biotin---[acetyl-CoA-carboxylase] ligase: Metbo_0763.
- Biotinyl-5'-AMP <=> Holo-[carboxylase]. Biotinyl-5'-AMP + Apo-[carboxylase] <=> AMP + Holo-[carboxylase] (R05145, EC 6.3.4.15). Catalysed by BirA family transcriptional regulator, biotin operon repressor / biotin---[acetyl-CoA-carboxylase] ligase: Metbo_0763.
- S-Adenosyl-L-homocysteine <=> S-Inosyl-L-homocysteine. S-Adenosyl-L-homocysteine + H2O <=> S-Inosyl-L-homocysteine + Ammonia (R00193, EC 3.5.4.28). Catalysed by 5-methylthioadenosine/S-adenosylhomocysteine deaminase: Metbo_0014.
- S-Inosyl-L-homocysteine <=> L-Homocysteine. S-Inosyl-L-homocysteine + H2O <=> Inosine + L-Homocysteine (R12588, EC 3.13.1.9). Catalysed by S-inosyl-L-homocysteine hydrolase: Metbo_2065.
- Reduced FMN <=> Prenylated FMNH2. Dimethylallyl phosphate + Reduced FMN <=> Prenylated FMNH2 + Orthophosphate (R11225, EC 2.5.1.129). Catalysed by flavin prenyltransferase: Metbo_0989.
- 5,6,7,8-Tetrahydromethanopterin + Formaldehyde <=> 5,10-Methylenetetrahydromethanopterin. 5,6,7,8-Tetrahydromethanopterin + Formaldehyde <=> 5,10-Methylenetetrahydromethanopterin + H2O (R08058, EC 4.2.1.147). Catalysed by bifunctional enzyme Fae/Hps: Metbo_0071.
- Methylamine <=> N-Methyl-L-glutamate. Methylamine + L-Glutamate <=> Ammonia + N-Methyl-L-glutamate (R01586, EC 2.1.1.21). Catalysed by methylamine---glutamate N-methyltransferase subunit A: Metbo_0576; methylamine---glutamate N-methyltransferase subunit B: Metbo_0575; methylamine---glutamate N-methyltransferase subunit C: Metbo_0573, Metbo_2037.
- Molybdoenzyme molybdenum cofactor <=> Guanylyl molybdenum cofactor. Molybdoenzyme molybdenum cofactor + GTP <=> Guanylyl molybdenum cofactor + Diphosphate (R11581, EC 2.7.7.77). Catalysed by molybdenum cofactor guanylyltransferase: Metbo_0984.
- Propanoate <=> Propanoyl-CoA. ATP + Propanoate + CoA <=> ADP + Orthophosphate + Propanoyl-CoA (R00920, EC 6.2.1.13). Catalysed by acetate---CoA ligase (ADP-forming): Metbo_1651.
- Propanoate <=> Propanoyl-CoA. ATP + Propanoate + CoA <=> AMP + Diphosphate + Propanoyl-CoA (R00925, EC 6.2.1.1). Catalysed by acetyl-CoA synthetase: Metbo_0567, Metbo_1715, Metbo_1898, Metbo_2455.
- myo-Inositol 4-phosphate <=> myo-Inositol. myo-Inositol 4-phosphate + H2O <=> myo-Inositol + Orthophosphate (R01186, EC 3.1.3.25). Catalysed by myo-inositol-1(or 4)-monophosphatase: Metbo_2345.
- Creatinine <=> N-Methylhydantoin. Creatinine + H2O <=> N-Methylhydantoin + Ammonia (R02922, EC 3.5.4.21). Catalysed by cytosine/creatinine deaminase: Metbo_0390.
- D-Glucose 6-phosphate <=> 1D-myo-Inositol 3-phosphate (R07324, EC 5.5.1.4). Catalysed by myo-inositol-1-phosphate synthase: Metbo_0397.
- L-Fuculose 1-phosphate <=> Glycerone phosphate. L-Fuculose 1-phosphate <=> Glycerone phosphate + (S)-Lactaldehyde (R02262, EC 4.1.2.17). Catalysed by L-fuculose-phosphate aldolase: Metbo_0114.
- L-Asparagine <=> L-Aspartate. ATP + L-Aspartate + L-Glutamine + H2O <=> AMP + Diphosphate + L-Asparagine + L-Glutamate (R00578, EC 6.3.5.4). Catalysed by asparagine synthase (glutamine-hydrolysing): Metbo_0846, Metbo_1176.
- ITP <=> IDP. ITP + H2O <=> IDP + Orthophosphate (R00719, EC 3.6.1.73). Catalysed by inosine/xanthosine triphosphatase: Metbo_0718.
- ITP <=> IMP. ITP + H2O <=> IMP + Diphosphate (R00720, EC 3.6.1.66). Catalysed by XTP/dITP diphosphohydrolase: Metbo_0102.
- ITP <=> IDP. ATP + IDP <=> ADP + ITP (R00722, EC 2.7.4.6). Catalysed by nucleoside-diphosphate kinase: Metbo_0608.
- Butanoylphosphate <=> Butanoyl-CoA. Butanoyl-CoA + Orthophosphate <=> CoA + Butanoylphosphate (R01174, EC 2.3.1.19). Catalysed by phosphate butyryltransferase: Metbo_0674.
- O-Acetyl-L-homoserine <=> L-Homocysteine. O-Acetyl-L-homoserine + Hydrogen sulfide <=> L-Homocysteine + Acetate (R01287, EC 2.5.1.49). Catalysed by O-acetylhomoserine (thiol)-lyase: Metbo_1212.
- 2-Oxosuccinamate <=> Oxaloacetate. 2-Oxosuccinamate + H2O <=> Oxaloacetate + Ammonia (R00348, EC 3.5.1.3). Catalysed by omega-amidase: Metbo_1881.
- 5-Methylcytosine <=> Thymine. 5-Methylcytosine + H2O <=> Thymine + Ammonia (R01411, EC 3.5.4.1). Catalysed by cytosine/creatinine deaminase: Metbo_0390.
- Deoxycytidine <=> dCMP. dCMP + H2O <=> Deoxycytidine + Orthophosphate (R01664, EC 3.1.3.5). Catalysed by 5'/3'-nucleotidase: Metbo_0096.
- (R)-S-Lactoylglutathione <=> (R)-Lactate. (R)-S-Lactoylglutathione + H2O <=> Glutathione + (R)-Lactate (R01736, EC 3.1.2.6). Catalysed by hydroxyacylglutathione hydrolase: Metbo_0242, Metbo_0454.
- O-Acetyl-L-homoserine <=> L-Homoserine. Acetyl-CoA + L-Homoserine <=> CoA + O-Acetyl-L-homoserine (R01776, EC 2.3.1.31). Catalysed by homoserine O-acetyltransferase/O-succinyltransferase: Metbo_1213.
- O-Acetyl-L-homoserine <=> L-Homocysteine. O-Acetyl-L-homoserine + Thiosulfate + Thioredoxin + H+ <=> L-Homocysteine + Sulfite + Thioredoxin disulfide + Acetate (R02026). Catalysed by O-acetylhomoserine (thiol)-lyase: Metbo_1212.
- (S)-Lactaldehyde <=> (S)-Lactate. (S)-Lactaldehyde + NAD+ + H2O <=> (S)-Lactate + NADH + H+ (R01446, EC 1.2.1.22). Catalysed by lactaldehyde dehydrogenase: Metbo_0415.
- Nicotinamide-beta-riboside <=> Nicotinamide D-ribonucleotide. Nicotinamide D-ribonucleotide + H2O <=> Nicotinamide-beta-riboside + Orthophosphate (R02323, EC 3.1.3.5). Catalysed by 5'/3'-nucleotidase: Metbo_0096.
- Nicotinamide D-ribonucleotide <=> NAD+. NAD+ + H2O <=> AMP + Nicotinamide D-ribonucleotide (R00103, EC 3.6.1.22). Catalysed by NAD+ diphosphatase: Metbo_1705.
- Nicotinamide D-ribonucleotide <=> NAD+. ATP + Nicotinamide D-ribonucleotide <=> Diphosphate + NAD+ (R00137, EC 2.7.7.1). Catalysed by nicotinamide-nucleotide adenylyltransferase: Metbo_0992.
- Deoxyuridine <=> dUMP. dUMP + H2O <=> Deoxyuridine + Orthophosphate (R02102, EC 3.1.3.5). Catalysed by 5'/3'-nucleotidase: Metbo_0096.
- (R)-S-Lactoylglutathione <=> Methylglyoxal. (R)-S-Lactoylglutathione <=> Glutathione + Methylglyoxal (R02530, EC 4.4.1.5). Catalysed by lactoylglutathione lyase: Metbo_0031, Metbo_1762.
- 2-Deoxy-D-ribose 5-phosphate <=> D-Glyceraldehyde 3-phosphate. 2-Deoxy-D-ribose 5-phosphate <=> D-Glyceraldehyde 3-phosphate + Acetaldehyde (R01066, EC 4.1.2.4). Catalysed by deoxyribose-phosphate aldolase: Metbo_1927.
- UDP-N-acetylmuramoyl-L-alanine <=> UDP-N-acetylmuramoyl-L-alanyl-D-glutamate. ATP + UDP-N-acetylmuramoyl-L-alanine + D-Glutamate <=> ADP + Orthophosphate + UDP-N-acetylmuramoyl-L-alanyl-D-glutamate (R02783, EC 6.3.2.9). Catalysed by UDP-N-acetylmuramoylalanine--D-glutamate ligase: Metbo_2264.
- UDPMurNAc(oyl-L-Ala-D-gamma-Glu-L-Lys-D-Ala-D-Ala) <=> MurAc(oyl-L-Ala-D-gamma-Glu-L-Lys-D-Ala-D-Ala)-diphospho-undecaprenol. UDPMurNAc(oyl-L-Ala-D-gamma-Glu-L-Lys-D-Ala-D-Ala) + di-trans,poly-cis-Undecaprenyl phosphate <=> UMP + MurAc(oyl-L-Ala-D-gamma-Glu-L-Lys-D-Ala-D-Ala)-diphospho-undecaprenol (R05629, EC 2.7.8.13). Catalysed by phospho-N-acetylmuramoyl-pentapeptide-transferase: Metbo_2214.
- MurAc(oyl-L-Ala-D-gamma-Glu-L-Lys-D-Ala-D-Ala)-diphospho-undecaprenol <=> Undecaprenyl-diphospho-N-acetylmuramoyl-(N-acetylglucosamine)-L-alanyl-gamma-D-glutamyl-L-lysyl-D-alanyl-D-alanine. MurAc(oyl-L-Ala-D-gamma-Glu-L-Lys-D-Ala-D-Ala)-diphospho-undecaprenol + UDP-N-acetyl-alpha-D-glucosamine <=> Undecaprenyl-diphospho-N-acetylmuramoyl-(N-acetylglucosamine)-L-alanyl-gamma-D-glutamyl-L-lysyl-D-alanyl-D-alanine + UDP (R05662, EC 2.4.1.227). Catalysed by UDP-N-acetylglucosamine--N-acetylmuramyl-(pentapeptide) pyrophosphoryl-undecaprenol N-acetylglucosamine transferase: Metbo_0734, Metbo_2055.
- XTP <=> Xanthosine 5'-phosphate. XTP + H2O <=> Xanthosine 5'-phosphate + Diphosphate (R02720, EC 3.6.1.66). Catalysed by XTP/dITP diphosphohydrolase: Metbo_0102.
- Reduced coenzyme F420 <=> Coenzyme F420. Coenzyme F420 + Hydrogen <=> Reduced coenzyme F420 (R03025, EC 1.12.98.1). Catalysed by coenzyme F420 hydrogenase subunit alpha: Metbo_0218; coenzyme F420 hydrogenase subunit beta: Metbo_0221, Metbo_0574, Metbo_0863; coenzyme F420 hydrogenase subunit delta: Metbo_0219; coenzyme F420 hydrogenase subunit gamma: Metbo_0220.
- UDP-N-acetylmuramoyl-L-alanine <=> UDP-N-acetylmuramate. ATP + UDP-N-acetylmuramate + L-Alanine <=> ADP + Orthophosphate + UDP-N-acetylmuramoyl-L-alanine (R03193, EC 6.3.2.8). Catalysed by UDP-N-acetylmuramate--alanine ligase: Metbo_2217.
- 2-Carboxy-2,5-dihydro-5-oxofuran-2-acetate <=> 2-Oxo-2,3-dihydrofuran-5-acetate. 2-Carboxy-2,5-dihydro-5-oxofuran-2-acetate <=> 2-Oxo-2,3-dihydrofuran-5-acetate + CO2 (R03470, EC 4.1.1.44). Catalysed by 4-carboxymuconolactone decarboxylase: Metbo_2126.
- 3'-AMP <=> Adenosine. 3'-AMP + H2O <=> Adenosine + Orthophosphate (R01562, EC 3.1.3.6). Catalysed by 5'/3'-nucleotidase: Metbo_0096.
- 3'-UMP <=> Uridine. 3'-UMP + H2O <=> Uridine + Orthophosphate (R01877, EC 3.1.3.6). Catalysed by 5'/3'-nucleotidase: Metbo_0096.
- Carbamate <=> Carbamoyl phosphate. ATP + Carbamate <=> ADP + Carbamoyl phosphate (R01395, EC 2.7.2.2, 6.3.5.5). Catalysed by carbamate kinase: Metbo_1053; carbamoyl-phosphate synthase large subunit: Metbo_2228; carbamoyl-phosphate synthase small subunit: Metbo_2227.
- L-Selenocysteine <=> L-Alanine + Hydrogen selenide. L-Selenocysteine + Reduced acceptor <=> Hydrogen selenide + L-Alanine + Acceptor (R03599, EC 4.4.1.16). Catalysed by cysteine desulfurase / selenocysteine lyase: Metbo_0172.
- Selenophosphoric acid <=> L-Selenocysteinyl-tRNA(Sec). L-Seryl-tRNA(Sec) + Selenophosphoric acid <=> L-Selenocysteinyl-tRNA(Sec) + Orthophosphate (R08219, EC 2.9.1.1). Catalysed by L-seryl-tRNA(Ser) seleniumtransferase: Metbo_0760.
- Glutaminyl-tRNA <=> L-Glutamyl-tRNA(Gln). Glutaminyl-tRNA + L-Glutamate + Orthophosphate + ADP <=> L-Glutamyl-tRNA(Gln) + L-Glutamine + ATP + H2O (R03905, EC 6.3.5.7). Catalysed by aspartyl-tRNA(Asn)/glutamyl-tRNA(Gln) amidotransferase subunit A: Metbo_0049; aspartyl-tRNA(Asn)/glutamyl-tRNA(Gln) amidotransferase subunit B: Metbo_0314; glutamyl-tRNA(Gln) amidotransferase subunit E: Metbo_2447; glutamyl-tRNA(Gln) amidotransferase subunit D: Metbo_2448.
- 3'-CMP <=> Cytidine. 3'-CMP + H2O <=> Cytidine + Orthophosphate (R02370, EC 3.1.3.6). Catalysed by 5'/3'-nucleotidase: Metbo_0096.
- L-Selenocystathionine <=> Selenohomocysteine. L-Selenocystathionine + H2O <=> Selenohomocysteine + Ammonia + Pyruvate (R04941, EC 4.4.1.13). Catalysed by cysteine-S-conjugate beta-lyase: Metbo_1268; cysteine-S-conjugate beta-lyase: Metbo_1184.
- Selenohomocysteine <=> L-Selenomethionine. Selenohomocysteine + 5-Methyltetrahydropteroyltri-L-glutamate <=> L-Selenomethionine + Tetrahydropteroyltri-L-glutamate (R09365, EC 2.1.1.14). Catalysed by 5-methyltetrahydropteroyltriglutamate--homocysteine methyltransferase: Metbo_2197.
- L-Selenomethionine <=> Selenomethionyl-tRNA(Met). ATP + L-Selenomethionine + tRNA(Met) <=> AMP + Diphosphate + Selenomethionyl-tRNA(Met) (R04773, EC 6.1.1.10). Catalysed by methionyl-tRNA synthetase: Metbo_1344.
- Guanosine 3'-phosphate <=> Guanosine. Guanosine 3'-phosphate + H2O <=> Guanosine + Orthophosphate (R02148, EC 3.1.3.6). Catalysed by 5'/3'-nucleotidase: Metbo_0096.
- Cobalt-precorrin 3 <=> Cobalt-precorrin 4. Cobalt-precorrin 3 + S-Adenosyl-L-methionine <=> Cobalt-precorrin 4 + S-Adenosyl-L-homocysteine (R05809, EC 2.1.1.131). Catalysed by precorrin-3B C17-methyltransferase / cobalt-factor III methyltransferase: Metbo_0117.
- (S)-2-Aminobutanoate <=> 2-Oxobutanoate. (S)-2-Aminobutanoate + 2-Oxoglutarate <=> 2-Oxobutanoate + L-Glutamate (R10991, EC 2.6.1.42). Catalysed by branched-chain amino acid aminotransferase: Metbo_0098.
- (S)-2-Aminobutanoate <=> gamma-L-Glutamyl-L-2-aminobutyrate. ATP + L-Glutamate + (S)-2-Aminobutanoate <=> ADP + Orthophosphate + gamma-L-Glutamyl-L-2-aminobutyrate (R10993, EC 6.3.2.2). Catalysed by glutamate---cysteine ligase: Metbo_1259, Metbo_1298.

Other genes on the map
- Metbo_0508: methyl coenzyme M reductase system, component A2 [K00400]
- Metbo_0995: ABC transporter related protein [K00400]
- Metbo_2439: methyl coenzyme M reductase system, component A2 [K00400]
- Metbo_1031: plasma-membrane proton-efflux P-type ATPase [K01535; EC 7.1.2.1]
- Metbo_0431: ATP synthase H subunit [K02107]
- Metbo_0437: V-type ATP synthase alpha chain [K02117; EC 7.1.2.2, 7.2.2.1]
- Metbo_0438: V-type ATP synthase beta chain [K02118]
- Metbo_0435: V-type ATP synthase subunit C [K02119]
- Metbo_0439: V-type ATP synthase subunit D [K02120]
- Metbo_0434: V-type proton ATPase subunit E [K02121]
- Metbo_0436: V-type ATP synthase subunit F [K02122]
- Metbo_0432: V-type ATPase 116 kDa subunit [K02123]
- Metbo_0433: ATP synthase subunit c [K02124]
- Metbo_0351: methyl-coenzyme M reductase I operon protein C [K03421]
- Metbo_0350: methyl-coenzyme M reductase operon protein D [K03422]
- Metbo_2279: methyl-coenzyme M reductase operon protein D [K03422]

Modules complete in this genome
- Lysine biosynthesis, DAP aminotransferase pathway, aspartate => lysine (M00527)
- Valine/isoleucine biosynthesis, pyruvate => valine / 2-oxobutanoate => isoleucine (M00019)
- Cysteine biosynthesis, serine => cysteine (M00021)
- Coenzyme M biosynthesis (M00358)
- Methanogenesis, methanol => methane (M00356)
- Methanogenesis, acetate => methane (M00357)
- C10-C20 isoprenoid biosynthesis, bacteria (M00364)
- C10-C20 isoprenoid biosynthesis, archaea (M00365)
- Ornithine biosynthesis, glutamate => ornithine (M00028)
- Adenine ribonucleotide biosynthesis, IMP => ADP,ATP (M00049)
- De novo pyrimidine biosynthesis, glutamine (+ PRPP) => UMP (M00051)
- Pyrimidine ribonucleotide biosynthesis, UMP => UDP/UTP,CDP/CTP (M00052)
- beta-Oxidation, acyl-CoA synthesis (M00086)
- PRPP biosynthesis, ribose-5P => PRPP (M00005)
- F420 biosynthesis, archaea (M00378)
- Isoleucine biosynthesis, pyruvate => 2-oxobutanoate (M00535)
- Incomplete reductive citrate cycle, acetyl-CoA => oxoglutarate (M00620)
- Acetyl-CoA pathway, CO2 => acetyl-CoA (M00422)
- 2-Oxocarboxylic acid chain extension, 2-oxoglutarate => 2-oxoadipate => 2-oxopimelate => 2-oxosuberate (M00608)
- Methanogenesis, CO2 => methane (M00567)
- V/A-type ATPase, prokaryotes (M00159)
- Pentose phosphate pathway, archaea, fructose-6P => ribose-5P (M00580)
- Leucine biosynthesis, 2-oxoisovalerate => 2-oxoisocaproate (M00432)
- Pyruvate oxidation, pyruvate => acetyl-CoA (M00307)
- Nitrogen fixation, nitrogen => ammonia (M00175)
- C5 isoprenoid biosynthesis, mevalonate pathway, archaea (M00849)
- Arginine biosynthesis, ornithine => arginine (M00844)
- dTDP-L-Rha biosynthesis, Glc-1P => dTDP-L-Rha (M00793)
- Molybdenum cofactor biosynthesis, GTP => molybdenum cofactor (M00880)
- UDP-GlcNAc biosynthesis, prokaryotes, Fru-6P => UDP-GlcNAc (M00909)
- Pyridoxal phosphate biosynthesis, R5P + glyceraldehyde-3P + glutamine => pyridoxal-P (M00916)
- Thiamine biosynthesis, archaea, AIR (+ NAD+) => TMP/TPP (M00896)
- Cobalamin biosynthesis, anaerobic, uroporphyrinogen III => sirohydrochlorin => cobyrinate a,c-diamide (M00924)
- UDP-ManNAcA biosynthesis, UDP-GlcNAc => UDP-ManNAcA (M01014)

Related pathways
- Glycolysis / Gluconeogenesis; Citrate cycle (TCA cycle); Pentose phosphate pathway; Pentose and glucuronate interconversions; Fructose and mannose metabolism; Galactose metabolism; Fatty acid biosynthesis; Fatty acid degradation; Ubiquinone and other terpenoid-quinone biosynthesis; Oxidative phosphorylation; Arginine biosynthesis; Purine metabolism; Pyrimidine metabolism; Alanine, aspartate and glutamate metabolism; Glycine, serine and threonine metabolism; Monobactam biosynthesis; Cysteine and methionine metabolism; Valine, leucine and isoleucine degradation; Valine, leucine and isoleucine biosynthesis; Lysine biosynthesis; Lysine degradation; Arginine and proline metabolism; Histidine metabolism; Tyrosine metabolism; Phenylalanine metabolism; Benzoate degradation; Tryptophan metabolism; Phenylalanine, tyrosine and tryptophan biosynthesis; Novobiocin biosynthesis; beta-Alanine metabolism; Taurine and hypotaurine metabolism; Selenocompound metabolism; D-Amino acid metabolism; Starch and sucrose metabolism; Amino sugar and nucleotide sugar metabolism; Streptomycin biosynthesis; Polyketide sugar unit biosynthesis; Acarbose and validamycin biosynthesis; Exopolysaccharide biosynthesis; Teichoic acid biosynthesis; Inositol phosphate metabolism; Glycerophospholipid metabolism; Pyruvate metabolism; Glyoxylate and dicarboxylate metabolism; Nitrotoluene degradation; Propanoate metabolism; Butanoate metabolism; C5-Branched dibasic acid metabolism; One carbon pool by folate; Methane metabolism; Carbon fixation by Calvin cycle; Other carbon fixation pathways; Thiamine metabolism; Riboflavin metabolism; Vitamin B6 metabolism; Nicotinate and nicotinamide metabolism; Pantothenate and CoA biosynthesis; Biotin metabolism; Lipoic acid metabolism; Folate biosynthesis; Porphyrin metabolism; Terpenoid backbone biosynthesis; Nitrogen metabolism; Sulfur metabolism; Biosynthesis of various plant secondary metabolites
